Stanieria-Cyanosphaera (paromita98/RECONSTRUCTION-OF-GENOME-SCALE-METABOLIC-MODEL): ARGSYN-SUCC-PWY
Organism: Stanieria cyanosphaera
5 reactions and 5 genes.

- H2O + 2 ATP + L-Glutamine + H2CO3 => Phosphate + 2 H+ + 2 ADP + L-Glutamate + Carbamoylphosphate in the cytosol. hydrogen-carbonate:L-glutamine amido-ligase (ADP-forming, carbamate-phosphorylating) (EC 6.3.5.5, 2.7.2.9), encoded by NC_019748_1_2553218_2556469 and NC_019748_1_364422_365519.
- 2-Oxoglutarate + N2-Succinyl-L-ornithine <=> L-Glutamate + N-Succinyl-L-glutamate 5-semialdehyde in the cytosol. N2-succinyl-L-ornithine:2-oxoglutarate 5-aminotransferase (EC 2.6.1.81), encoded by NC_019748_1_2793943_2795184.
- ATP + L-Aspartate + Citrulline => PPi + 2 H+ + AMP + L-Argininosuccinate in the cytosol. L-Citrulline:L-aspartate ligase (AMP-forming) (EC 6.3.4.5), encoded by NC_019748_1_4861279_4860083.
- L-Argininosuccinate <=> Fumarate + L-Arginine in the cytosol. 2-(Nomega-L-arginino)succinate arginine-lyase (fumarate-forming) (EC 4.3.2.1), encoded by NC_019748_1_2632650_2631298.
- NH3 + 2 ATP + H2CO3 => Phosphate + 2 H+ + 2 ADP + Carbamoylphosphate in the cytosol. rxn07456 (EC 6.3.5.5, 2.7.2.9), encoded by NC_019748_1_2553218_2556469 and NC_019748_1_364422_365519.

Genes: NC_019748_1_2553218_2556469, NC_019748_1_364422_365519, NC_019748_1_2632650_2631298, NC_019748_1_4861279_4860083, NC_019748_1_2793943_2795184